Glycerophospholipid metabolism in an organism or community that the file does not name (part 1 of 2)
Subsystem of Pseudomonas_E_qingdaonensis_S5_bc5_testmultiplegenomes (TheMEMOLab/SalmonMicrobialGenomeAtlas_SMGA), a genome-scale metabolic model of an organism or community that the file does not name. It holds 163 reactions and 27 genes.

- 1,2-Diacyl-sn-glycerol (didodecanoyl, n-C12:0) + ATP => ADP + H+ + 1,2-didodecanoyl-sn-glycerol 3-phosphate in the cytosol. diacylglycerol kinase (n-C12:0), encoded by Pseudomonas_E_qingdaonensis_S5_bc5__testmultiplegenomes.RAST.CDS.579.
- CTP + H+ + 1,2-didodecanoyl-sn-glycerol 3-phosphate => CDP-1,2-didodecanoylglycerol + Diphosphate in the cytosol. CDP-diacylglycerol synthetase (n-C12:0) (EC 2.7.7.41), encoded by Pseudomonas_E_qingdaonensis_S5_bc5__testmultiplegenomes.RAST.CDS.463 or Pseudomonas_E_qingdaonensis_S5_bc5__testmultiplegenomes.RAST.CDS.6076.
- CDP-1,2-didodecanoylglycerol + Glycerol 3-phosphate => CMP + H+ + Phosphatidylglycerophosphate (didodecanoyl, n-C12:0) in the cytosol. Phosphatidylglycerol synthase (n-C12:0) (EC 2.7.8.5), encoded by Pseudomonas_E_qingdaonensis_S5_bc5__testmultiplegenomes.RAST.CDS.1448.
- H2O + Phosphatidylglycerophosphate (didodecanoyl, n-C12:0) => Phosphatidylglycerol (didodecanoyl, n-C12:0) + phosphate in the cytosol. phosphatidylglycerol phosphate phosphatase (n-C14:0) (EC 3.1.3.27), encoded by Pseudomonas_E_qingdaonensis_S5_bc5__testmultiplegenomes.RAST.CDS.4475.
- CDP-1,2-didodecanoylglycerol + L-serine => CMP + H+ + phosphatidylserine (didodecanoyl, n-C12:0) in the cytosol. Phosphatidylserine syntase (n-C12:0) (EC 2.7.8.8), encoded by Pseudomonas_E_qingdaonensis_S5_bc5__testmultiplegenomes.RAST.CDS.4220.
- H+ + phosphatidylserine (didodecanoyl, n-C12:0) => CO2 + phosphatidylethanolamine (didodecanoyl, n-C12:0) in the cytosol. Phosphatidylserine decarboxylase (n-C12:0) (EC 4.1.1.65), encoded by Pseudomonas_E_qingdaonensis_S5_bc5__testmultiplegenomes.RAST.CDS.5858 or Pseudomonas_E_qingdaonensis_S5_bc5__testmultiplegenomes.RAST.CDS.5857.
- 1,2-Diacyl-sn-glycerol (ditetradecanoyl, n-C14:0) + ATP => ADP + H+ + 1,2-ditetradecanoyl-sn-glycerol 3-phosphate in the cytosol. diacylglycerol kinase (n-C14:0), encoded by Pseudomonas_E_qingdaonensis_S5_bc5__testmultiplegenomes.RAST.CDS.579.
- CTP + H+ + 1,2-ditetradecanoyl-sn-glycerol 3-phosphate => CDP-1,2-ditetradecanoylglycerol + Diphosphate in the cytosol. CDP-diacylglycerol synthetase (n-C14:0) (EC 2.7.7.41), encoded by Pseudomonas_E_qingdaonensis_S5_bc5__testmultiplegenomes.RAST.CDS.6076 or Pseudomonas_E_qingdaonensis_S5_bc5__testmultiplegenomes.RAST.CDS.463.
- CDP-1,2-ditetradecanoylglycerol + Glycerol 3-phosphate => CMP + H+ + Phosphatidylglycerophosphate (ditetradecanoyl, n-C14:0) in the cytosol. Phosphatidylglycerol synthase (n-C14:0), encoded by Pseudomonas_E_qingdaonensis_S5_bc5__testmultiplegenomes.RAST.CDS.1448.
- H2O + Phosphatidylglycerophosphate (ditetradecanoyl, n-C14:0) => Phosphatidylglycerol (ditetradecanoyl, n-C14:0) + phosphate in the cytosol. phosphatidylglycerol phosphate phosphatase (n-C14:0), encoded by Pseudomonas_E_qingdaonensis_S5_bc5__testmultiplegenomes.RAST.CDS.4475.
- CDP-1,2-ditetradecanoylglycerol + L-serine => CMP + H+ + phosphatidylserine (ditetradecanoyl, n-C14:0) in the cytosol. Phosphatidylserine syntase (n-C14:0), encoded by Pseudomonas_E_qingdaonensis_S5_bc5__testmultiplegenomes.RAST.CDS.4220.
- H+ + phosphatidylserine (ditetradecanoyl, n-C14:0) => CO2 + phosphatidylethanolamine (ditetradecanoyl, n-C14:0) in the cytosol. Phosphatidylserine decarboxylase (n-C14:0), encoded by Pseudomonas_E_qingdaonensis_S5_bc5__testmultiplegenomes.RAST.CDS.5857 or Pseudomonas_E_qingdaonensis_S5_bc5__testmultiplegenomes.RAST.CDS.5858.
- 1,2-Diacyl-sn-glycerol (ditetradec-7-enoyl, n-C14:1) + ATP => ADP + H+ + 1,2-ditetradec-7-enoyl-sn-glycerol 3-phosphate in the cytosol. diacylglycerol kinase (n-C14:1), encoded by Pseudomonas_E_qingdaonensis_S5_bc5__testmultiplegenomes.RAST.CDS.579.
- CTP + H+ + 1,2-ditetradec-7-enoyl-sn-glycerol 3-phosphate => CDP-1,2-ditetradec-7-enoylglycerol + Diphosphate in the cytosol. CDP-diacylglycerol synthetase (n-C14:1) (EC 2.7.7.41), encoded by Pseudomonas_E_qingdaonensis_S5_bc5__testmultiplegenomes.RAST.CDS.463 or Pseudomonas_E_qingdaonensis_S5_bc5__testmultiplegenomes.RAST.CDS.6076.
- CDP-1,2-ditetradec-7-enoylglycerol + Glycerol 3-phosphate => CMP + H+ + Phosphatidylglycerophosphate (ditetradec-7-enoyl, n-C14:1) in the cytosol. Phosphatidylglycerol synthase (n-C14:1), encoded by Pseudomonas_E_qingdaonensis_S5_bc5__testmultiplegenomes.RAST.CDS.1448.
- H2O + Phosphatidylglycerophosphate (ditetradec-7-enoyl, n-C14:1) => Phosphatidylglycerol (ditetradec-7-enoyl, n-C14:1) + phosphate in the cytosol. phosphatidylglycerol phosphate phosphatase (n-C14:1), encoded by Pseudomonas_E_qingdaonensis_S5_bc5__testmultiplegenomes.RAST.CDS.4475.
- CDP-1,2-ditetradec-7-enoylglycerol + L-serine => CMP + H+ + phosphatidylserine (ditetradec-7-enoyl, n-C14:1) in the cytosol. Phosphatidylserine syntase (n-C14:1), encoded by Pseudomonas_E_qingdaonensis_S5_bc5__testmultiplegenomes.RAST.CDS.4220.
- H+ + phosphatidylserine (ditetradec-7-enoyl, n-C14:1) => CO2 + phosphatidylethanolamine (ditetradec-7-enoyl, n-C14:1) in the cytosol. Phosphatidylserine decarboxylase (n-C14:1), encoded by Pseudomonas_E_qingdaonensis_S5_bc5__testmultiplegenomes.RAST.CDS.5857 or Pseudomonas_E_qingdaonensis_S5_bc5__testmultiplegenomes.RAST.CDS.5858.
- 1,2-Diacyl-sn-glycerol (dihexadecanoyl, n-C16:0) + ATP => ADP + H+ + 1,2-dihexadecanoyl-sn-glycerol 3-phosphate in the cytosol. diacylglycerol kinase (n-C16:0) (EC 2.7.1.107), encoded by Pseudomonas_E_qingdaonensis_S5_bc5__testmultiplegenomes.RAST.CDS.579.
- CTP + H+ + 1,2-dihexadecanoyl-sn-glycerol 3-phosphate => CDP-1,2-dihexadecanoylglycerol + Diphosphate in the cytosol. CDP-diacylglycerol synthetase (n-C16:0) (EC 2.7.7.41), encoded by Pseudomonas_E_qingdaonensis_S5_bc5__testmultiplegenomes.RAST.CDS.463 or Pseudomonas_E_qingdaonensis_S5_bc5__testmultiplegenomes.RAST.CDS.6076.
- CDP-1,2-dihexadecanoylglycerol + Glycerol 3-phosphate => CMP + H+ + Phosphatidylglycerophosphate (dihexadecanoyl, n-C16:0) in the cytosol. Phosphatidylglycerol synthase (n-C16:0) (EC 2.7.8.5), encoded by Pseudomonas_E_qingdaonensis_S5_bc5__testmultiplegenomes.RAST.CDS.1448.
- H2O + Phosphatidylglycerophosphate (dihexadecanoyl, n-C16:0) => Phosphatidylglycerol (dihexadecanoyl, n-C16:0) + phosphate in the cytosol. phosphatidylglycerol phosphate phosphatase (n-C16:0) (EC 3.1.3.27), encoded by Pseudomonas_E_qingdaonensis_S5_bc5__testmultiplegenomes.RAST.CDS.4475.
- CDP-1,2-dihexadecanoylglycerol + L-serine => CMP + H+ + phosphatidylserine (dihexadecanoyl, n-C16:0) in the cytosol. Phosphatidylserine syntase (n-C16:0) (EC 2.7.8.8), encoded by Pseudomonas_E_qingdaonensis_S5_bc5__testmultiplegenomes.RAST.CDS.4220.
- H+ + phosphatidylserine (dihexadecanoyl, n-C16:0) => CO2 + phosphatidylethanolamine (dihexadecanoyl, n-C16:0) in the cytosol. Phosphatidylserine decarboxylase (n-C16:0) (EC 4.1.1.65), encoded by Pseudomonas_E_qingdaonensis_S5_bc5__testmultiplegenomes.RAST.CDS.5857 or Pseudomonas_E_qingdaonensis_S5_bc5__testmultiplegenomes.RAST.CDS.5858.
- 1,2-Diacyl-sn-glycerol (dihexadec-9-enoyl, n-C16:1) + ATP => ADP + H+ + 1,2-dihexadec-9-enoyl-sn-glycerol 3-phosphate in the cytosol. diacylglycerol kinase (n-C16:1), encoded by Pseudomonas_E_qingdaonensis_S5_bc5__testmultiplegenomes.RAST.CDS.579.
- CTP + H+ + 1,2-dihexadec-9-enoyl-sn-glycerol 3-phosphate => CDP-1,2-dihexadec-9-enoylglycerol + Diphosphate in the cytosol. CDP-diacylglycerol synthetase (n-C16:1) (EC 2.7.7.41), encoded by Pseudomonas_E_qingdaonensis_S5_bc5__testmultiplegenomes.RAST.CDS.6076 or Pseudomonas_E_qingdaonensis_S5_bc5__testmultiplegenomes.RAST.CDS.463.
- CDP-1,2-dihexadec-9-enoylglycerol + Glycerol 3-phosphate => CMP + H+ + Phosphatidylglycerophosphate (dihexadec-9-enoyl, n-C16:1) in the cytosol. Phosphatidylglycerol synthase (n-C16:1) (EC 2.7.8.5), encoded by Pseudomonas_E_qingdaonensis_S5_bc5__testmultiplegenomes.RAST.CDS.1448.
- H2O + Phosphatidylglycerophosphate (dihexadec-9-enoyl, n-C16:1) => Phosphatidylglycerol (dihexadec-9-enoyl, n-C16:1) + phosphate in the cytosol. phosphatidylglycerol phosphate phosphatase (n-C16:1) (EC 3.1.3.27), encoded by Pseudomonas_E_qingdaonensis_S5_bc5__testmultiplegenomes.RAST.CDS.4475.
- CDP-1,2-dihexadec-9-enoylglycerol + L-serine => CMP + H+ + phosphatidylserine (dihexadec-9-enoyl, n-C16:1) in the cytosol. Phosphatidylserine syntase (n-C16:1) (EC 2.7.8.8), encoded by Pseudomonas_E_qingdaonensis_S5_bc5__testmultiplegenomes.RAST.CDS.4220.
- H+ + phosphatidylserine (dihexadec-9-enoyl, n-C16:1) => CO2 + phosphatidylethanolamine (dihexadec-9enoyl, n-C16:1) in the cytosol. Phosphatidylserine decarboxylase (n-C16:1) (EC 4.1.1.65), encoded by Pseudomonas_E_qingdaonensis_S5_bc5__testmultiplegenomes.RAST.CDS.5858 or Pseudomonas_E_qingdaonensis_S5_bc5__testmultiplegenomes.RAST.CDS.5857.
- 1,2-Diacyl-sn-glycerol (dioctadecanoyl, n-C18:0) + ATP => ADP + H+ + 1,2-dioctadecanoyl-sn-glycerol 3-phosphate in the cytosol. diacylglycerol kinase (n-C18:0), encoded by Pseudomonas_E_qingdaonensis_S5_bc5__testmultiplegenomes.RAST.CDS.579.
- CTP + H+ + 1,2-dioctadecanoyl-sn-glycerol 3-phosphate => CDP-1,2-dioctadecanoylglycerol + Diphosphate in the cytosol. CDP-diacylglycerol synthetase (n-C18:0) (EC 2.7.7.41), encoded by Pseudomonas_E_qingdaonensis_S5_bc5__testmultiplegenomes.RAST.CDS.463 or Pseudomonas_E_qingdaonensis_S5_bc5__testmultiplegenomes.RAST.CDS.6076.
- CDP-1,2-dioctadecanoylglycerol + Glycerol 3-phosphate => CMP + H+ + Phosphatidylglycerophosphate (dioctadecanoyl, n-C18:0) in the cytosol. Phosphatidylglycerol synthase (n-C18:0) (EC 2.7.8.5), encoded by Pseudomonas_E_qingdaonensis_S5_bc5__testmultiplegenomes.RAST.CDS.1448.
- H2O + Phosphatidylglycerophosphate (dioctadecanoyl, n-C18:0) => Phosphatidylglycerol (dioctadecanoyl, n-C18:0) + phosphate in the cytosol. phosphatidylglycerol phosphate phosphatase (n-C18:0) (EC 3.1.3.27), encoded by Pseudomonas_E_qingdaonensis_S5_bc5__testmultiplegenomes.RAST.CDS.4475.
- 2 Phosphatidylglycerol (dioctadecanoyl, n-C18:0) <=> cardiolipin (tetraoctadecanoyl, n-C18:0) + Glycerol in the cytosol. stearoyl-cardiolipin synthase, no gene assigned.
- ATP + Glycerol => ADP + Glycerol 3-phosphate + H+ in the cytosol. Glycerol Kinase (EC 2.7.1.30), encoded by Pseudomonas_E_qingdaonensis_S5_bc5__testmultiplegenomes.RAST.CDS.3763.
- Dodecanoyl-ACP (n-C12:0ACP) + Glycerol 3-phosphate => 1-acyl-sn-glycerol 3-phosphate(2-) + acyl carrier protein in the cytosol. glycerol-3-phosphate acyltransferase (C12:0) (EC 2.3.1.15), encoded by Pseudomonas_E_qingdaonensis_S5_bc5__testmultiplegenomes.RAST.CDS.436 or Pseudomonas_E_qingdaonensis_S5_bc5__testmultiplegenomes.RAST.CDS.3337.
- 1-acyl-sn-glycerol 3-phosphate(2-) + Dodecanoyl-ACP (n-C12:0ACP) => acyl carrier protein + 1,2-didodecanoyl-sn-glycerol 3-phosphate in the cytosol. 1-tetradecanoyl-sn-glycerol 3-phosphate O-acyltransferase (n-C12:0) (EC 2.3.1.51), encoded by Pseudomonas_E_qingdaonensis_S5_bc5__testmultiplegenomes.RAST.CDS.2944.
- CoA + Palmitoyl-ACP (n-C16:0ACP) <=> acyl carrier protein + Palmitoyl-CoA (n-C16:0CoA) in the cytosol. hexadecanoyl-ACP[acyl-carrier-protein] transferase, encoded by Pseudomonas_E_qingdaonensis_S5_bc5__testmultiplegenomes.RAST.CDS.2980 or Pseudomonas_E_qingdaonensis_S5_bc5__testmultiplegenomes.RAST.CDS.2979 or Pseudomonas_E_qingdaonensis_S5_bc5__testmultiplegenomes.RAST.CDS.3339 or Pseudomonas_E_qingdaonensis_S5_bc5__testmultiplegenomes.RAST.CDS.2982.
- CoA + Octadecanoyl-ACP (n-C18:0ACP) <=> acyl carrier protein + Stearoyl-CoA (n-C18:0CoA) in the cytosol. stearyl-ACP[acyl-carrier-protein] transferase, encoded by Pseudomonas_E_qingdaonensis_S5_bc5__testmultiplegenomes.RAST.CDS.3339 or Pseudomonas_E_qingdaonensis_S5_bc5__testmultiplegenomes.RAST.CDS.2982 or Pseudomonas_E_qingdaonensis_S5_bc5__testmultiplegenomes.RAST.CDS.2980 or Pseudomonas_E_qingdaonensis_S5_bc5__testmultiplegenomes.RAST.CDS.2979.
- CoA + Myristoyl-ACP (n-C14:0ACP) <=> acyl carrier protein + Tetradecanoyl-CoA (n-C14:0CoA) in the cytosol. tetradecanoyl-ACP[acyl-carrier-protein] transferase, encoded by Pseudomonas_E_qingdaonensis_S5_bc5__testmultiplegenomes.RAST.CDS.2980 or Pseudomonas_E_qingdaonensis_S5_bc5__testmultiplegenomes.RAST.CDS.2979 or Pseudomonas_E_qingdaonensis_S5_bc5__testmultiplegenomes.RAST.CDS.3339 or Pseudomonas_E_qingdaonensis_S5_bc5__testmultiplegenomes.RAST.CDS.2982.
- 1-tetradecanoyl-sn-glycerol 3-phosphate + Tetradecanoyl-CoA (n-C14:0CoA) => CoA + 1,2-ditetradecanoyl-sn-glycerol 3-phosphate in the cytosol. myristoyl-1-acylglycerol-3-phosphate O-acyltransferase, encoded by Pseudomonas_E_qingdaonensis_S5_bc5__testmultiplegenomes.RAST.CDS.2944.
- 1-octadecanoyl-sn-glycerol 3-phosphate + Stearoyl-CoA (n-C18:0CoA) => CoA + 1,2-dioctadecanoyl-sn-glycerol 3-phosphate in the cytosol. stearoyl-1-acylglycerol-3-phosphate O-acyltransferase, encoded by Pseudomonas_E_qingdaonensis_S5_bc5__testmultiplegenomes.RAST.CDS.2944.
- 1-hexadecanoyl-sn-glycerol 3-phosphate + Palmitoyl-CoA (n-C16:0CoA) => CoA + 1,2-dihexadecanoyl-sn-glycerol 3-phosphate in the cytosol. palmitoyl-1-acylglycerol-3-phosphate O-acyltransferase, encoded by Pseudomonas_E_qingdaonensis_S5_bc5__testmultiplegenomes.RAST.CDS.2944.
- 1-acyl-sn-glycerol 3-phosphate(2-) + H2O => laurate + Glycerol 3-phosphate + H+ in the cytosol. Lysophospholipase L1 (2-acylglycerophosphotidate, n-C12:0), encoded by Pseudomonas_E_qingdaonensis_S5_bc5__testmultiplegenomes.RAST.CDS.4885 or Pseudomonas_E_qingdaonensis_S5_bc5__testmultiplegenomes.RAST.CDS.749.
- Glycerol 3-phosphate + Myristoyl-ACP (n-C14:0ACP) => 1-tetradecanoyl-sn-glycerol 3-phosphate + acyl carrier protein in the cytosol. glycerol-3-phosphate acyltransferase (C14:0) (EC 2.3.1.15), encoded by Pseudomonas_E_qingdaonensis_S5_bc5__testmultiplegenomes.RAST.CDS.436.
- 1-tetradecanoyl-sn-glycerol 3-phosphate + Myristoyl-ACP (n-C14:0ACP) => acyl carrier protein + 1,2-ditetradecanoyl-sn-glycerol 3-phosphate in the cytosol. 1-tetradecanoyl-sn-glycerol 3-phosphate O-acyltransferase (n-C14:0) (EC 2.3.1.51), encoded by (Pseudomonas_E_qingdaonensis_S5_bc5__testmultiplegenomes.RAST.CDS.3409 or Pseudomonas_E_qingdaonensis_S5_bc5__testmultiplegenomes.RAST.CDS.5302 or Pseudomonas_E_qingdaonensis_S5_bc5__testmultiplegenomes.RAST.CDS.6077) or Pseudomonas_E_qingdaonensis_S5_bc5__testmultiplegenomes.RAST.CDS.2944.
- 1-tetradecanoyl-sn-glycerol 3-phosphate + H2O => Glycerol 3-phosphate + H+ + tetradecanoate (n-C14:0) in the cytosol. Lysophospholipase L1 (2-acylglycerophosphotidate, n-C14:0), encoded by Pseudomonas_E_qingdaonensis_S5_bc5__testmultiplegenomes.RAST.CDS.749 or Pseudomonas_E_qingdaonensis_S5_bc5__testmultiplegenomes.RAST.CDS.4885.
- Glycerol 3-phosphate + cis-tetradec-7-enoyl-[acyl-carrier protein] (n-C14:1) => 1-tetradec-7-enoyl-sn-glycerol 3-phosphate + acyl carrier protein in the cytosol. glycerol-3-phosphate acyltransferase (C14:1) (EC 2.3.1.15), encoded by Pseudomonas_E_qingdaonensis_S5_bc5__testmultiplegenomes.RAST.CDS.436 or Pseudomonas_E_qingdaonensis_S5_bc5__testmultiplegenomes.RAST.CDS.3337.
- 1-tetradec-7-enoyl-sn-glycerol 3-phosphate + cis-tetradec-7-enoyl-[acyl-carrier protein] (n-C14:1) => acyl carrier protein + 1,2-ditetradec-7-enoyl-sn-glycerol 3-phosphate in the cytosol. 1-tetradec-7-enoyl-sn-glycerol 3-phosphate O-acyltransferase (n-C14:1) (EC 2.3.1.51), encoded by Pseudomonas_E_qingdaonensis_S5_bc5__testmultiplegenomes.RAST.CDS.2944.
- 1-tetradec-7-enoyl-sn-glycerol 3-phosphate + H2O => Glycerol 3-phosphate + H+ + tetradecenoate (n-C14:1) in the cytosol. Lysophospholipase L1 (2-acylglycerophosphotidate, n-C14:1), encoded by Pseudomonas_E_qingdaonensis_S5_bc5__testmultiplegenomes.RAST.CDS.4885 or Pseudomonas_E_qingdaonensis_S5_bc5__testmultiplegenomes.RAST.CDS.749.
- Glycerol 3-phosphate + Palmitoyl-ACP (n-C16:0ACP) => 1-hexadecanoyl-sn-glycerol 3-phosphate + acyl carrier protein in the cytosol. glycerol-3-phosphate acyltransferase (C16:0) (EC 2.3.1.15), encoded by Pseudomonas_E_qingdaonensis_S5_bc5__testmultiplegenomes.RAST.CDS.436 or Pseudomonas_E_qingdaonensis_S5_bc5__testmultiplegenomes.RAST.CDS.3337.
- 1-hexadecanoyl-sn-glycerol 3-phosphate + Palmitoyl-ACP (n-C16:0ACP) => acyl carrier protein + 1,2-dihexadecanoyl-sn-glycerol 3-phosphate in the cytosol. 1-hexadecanoyl-sn-glycerol 3-phosphate O-acyltransferase (n-C16:0) (EC 2.3.1.51), encoded by Pseudomonas_E_qingdaonensis_S5_bc5__testmultiplegenomes.RAST.CDS.2944.
- 1-hexadecanoyl-sn-glycerol 3-phosphate + H2O => Glycerol 3-phosphate + H+ + Hexadecanoate (n-C16:0) in the cytosol. Lysophospholipase L1 (2-acylglycerophosphotidate, n-C16:0), encoded by Pseudomonas_E_qingdaonensis_S5_bc5__testmultiplegenomes.RAST.CDS.749 or Pseudomonas_E_qingdaonensis_S5_bc5__testmultiplegenomes.RAST.CDS.4885.
- Glycerol 3-phosphate + cis-hexadec-9-enoyl-[acyl-carrier protein] (n-C16:1) => 1-hexadec-9-enoyl-sn-glycerol 3-phosphate + acyl carrier protein in the cytosol. glycerol-3-phosphate acyltransferase (C16:1) (EC 2.3.1.15), encoded by Pseudomonas_E_qingdaonensis_S5_bc5__testmultiplegenomes.RAST.CDS.436.
- 1-hexadec-9-enoyl-sn-glycerol 3-phosphate + cis-hexadec-9-enoyl-[acyl-carrier protein] (n-C16:1) => acyl carrier protein + 1,2-dihexadec-9-enoyl-sn-glycerol 3-phosphate in the cytosol. 1-hexadec-7-enoyl-sn-glycerol 3-phosphate O-acyltransferase (n-C16:1) (EC 2.3.1.51), encoded by Pseudomonas_E_qingdaonensis_S5_bc5__testmultiplegenomes.RAST.CDS.2944.
- 1-hexadec-9-enoyl-sn-glycerol 3-phosphate + H2O => Glycerol 3-phosphate + H+ + Hexadecenoate (n-C16:1) in the cytosol. Lysophospholipase L1 (2-acylglycerophosphotidate, n-C16:1), encoded by Pseudomonas_E_qingdaonensis_S5_bc5__testmultiplegenomes.RAST.CDS.749 or Pseudomonas_E_qingdaonensis_S5_bc5__testmultiplegenomes.RAST.CDS.4885.
- Glycerol 3-phosphate + Octadecanoyl-ACP (n-C18:0ACP) => 1-octadecanoyl-sn-glycerol 3-phosphate + acyl carrier protein in the cytosol. glycerol-3-phosphate acyltransferase (C18:0) (EC 2.3.1.15), encoded by Pseudomonas_E_qingdaonensis_S5_bc5__testmultiplegenomes.RAST.CDS.436.
- 1-octadecanoyl-sn-glycerol 3-phosphate + Octadecanoyl-ACP (n-C18:0ACP) => acyl carrier protein + 1,2-dioctadecanoyl-sn-glycerol 3-phosphate in the cytosol. 1-octadecanoyl-sn-glycerol 3-phosphate O-acyltransferase (n-C18:0) (EC 2.3.1.51), encoded by Pseudomonas_E_qingdaonensis_S5_bc5__testmultiplegenomes.RAST.CDS.2944.
- 1-octadecanoyl-sn-glycerol 3-phosphate + H2O => Glycerol 3-phosphate + H+ + octadecanoate (n-C18:0) in the cytosol. Lysophospholipase L1 (2-acylglycerophosphotidate, n-C18:0), encoded by Pseudomonas_E_qingdaonensis_S5_bc5__testmultiplegenomes.RAST.CDS.749 or Pseudomonas_E_qingdaonensis_S5_bc5__testmultiplegenomes.RAST.CDS.4885.
- Glycerol 3-phosphate + cis-octadec-11-enoyl-[acyl-carrier protein] (n-C18:1) => 1-octadec-11-enoyl-sn-glycerol 3-phosphate + acyl carrier protein in the cytosol. glycerol-3-phosphate acyltransferase (C18:1) (EC 2.3.1.15), encoded by Pseudomonas_E_qingdaonensis_S5_bc5__testmultiplegenomes.RAST.CDS.436.
- 1-octadec-11-enoyl-sn-glycerol 3-phosphate + cis-octadec-11-enoyl-[acyl-carrier protein] (n-C18:1) => acyl carrier protein + 1,2-dioctadec-11-enoyl-sn-glycerol 3-phosphate in the cytosol. 1-octadec-7-enoyl-sn-glycerol 3-phosphate O-acyltransferase (n-C18:1) (EC 2.3.1.51), encoded by (Pseudomonas_E_qingdaonensis_S5_bc5__testmultiplegenomes.RAST.CDS.6077 or Pseudomonas_E_qingdaonensis_S5_bc5__testmultiplegenomes.RAST.CDS.3409 or Pseudomonas_E_qingdaonensis_S5_bc5__testmultiplegenomes.RAST.CDS.5302) or Pseudomonas_E_qingdaonensis_S5_bc5__testmultiplegenomes.RAST.CDS.2944.
- CTP + H+ + 1,2-dioctadec-11-enoyl-sn-glycerol 3-phosphate => CDP-1,2-dioctadec-11-enoylglycerol + Diphosphate in the cytosol. CDP-diacylglycerol synthetase (n-C18:1) (EC 2.7.7.41), encoded by Pseudomonas_E_qingdaonensis_S5_bc5__testmultiplegenomes.RAST.CDS.6076 or Pseudomonas_E_qingdaonensis_S5_bc5__testmultiplegenomes.RAST.CDS.463.
- CDP-1,2-dioctadec-11-enoylglycerol + Glycerol 3-phosphate => CMP + H+ + Phosphatidylglycerophosphate (dioctadec-11-enoyl, n-C18:1) in the cytosol. Phosphatidylglycerol synthase (n-C18:1) (EC 2.7.8.5), encoded by Pseudomonas_E_qingdaonensis_S5_bc5__testmultiplegenomes.RAST.CDS.1448.
- H2O + Phosphatidylglycerophosphate (dioctadec-11-enoyl, n-C18:1) => Phosphatidylglycerol (dioctadec-11-enoyl, n-C18:1) + phosphate in the cytosol. phosphatidylglycerol phosphate phosphatase (n-C18:1) (EC 3.1.3.27), encoded by Pseudomonas_E_qingdaonensis_S5_bc5__testmultiplegenomes.RAST.CDS.4475.
- CDP-1,2-dioctadec-11-enoylglycerol + L-serine => CMP + H+ + phosphatidylserine (dioctadec-11-enoyl, n-C18:1) in the cytosol. Phosphatidylserine syntase (n-C18:1) (EC 2.7.8.8), encoded by Pseudomonas_E_qingdaonensis_S5_bc5__testmultiplegenomes.RAST.CDS.4220.
- H+ + phosphatidylserine (dioctadec-11-enoyl, n-C18:1) => CO2 + phosphatidylethanolamine (dioctadec-11-enoyl, n-C18:1) in the cytosol. Phosphatidylserine decarboxylase (n-C18:1) (EC 4.1.1.65), encoded by Pseudomonas_E_qingdaonensis_S5_bc5__testmultiplegenomes.RAST.CDS.5857 or Pseudomonas_E_qingdaonensis_S5_bc5__testmultiplegenomes.RAST.CDS.5858.
- 1-octadec-11-enoyl-sn-glycerol 3-phosphate + H2O => Glycerol 3-phosphate + H+ + octadecenoate (n-C18:1) in the cytosol. Lysophospholipase L1 (2-acylglycerophosphotidate, n-C18:1), encoded by Pseudomonas_E_qingdaonensis_S5_bc5__testmultiplegenomes.RAST.CDS.749 or Pseudomonas_E_qingdaonensis_S5_bc5__testmultiplegenomes.RAST.CDS.4885.
- fa4coa,Anteiso-C15:0 CoA Anteisopentadecanoyl-CoA + Glycerol 3-phosphate + H+ => 1-anteisopentadecanoyl-sn-glycerol 3-phosphate (12-methyl-tetradecanoyl, anteiso-C15) + CoA in the cytosol. anteisopentadecanoyl-glycerol-3-phosphate O-acyltransferase, encoded by Pseudomonas_E_qingdaonensis_S5_bc5__testmultiplegenomes.RAST.CDS.436.
- 1-anteisopentadecanoyl-sn-glycerol 3-phosphate (12-methyl-tetradecanoyl, anteiso-C15) + fa4coa,Anteiso-C15:0 CoA Anteisopentadecanoyl-CoA => CoA + H+ + 1,2-dianteisopentadecanoyl-sn-glycerol 3-phosphate (12-methyl-tetradecanoyl, anteiso-C15) in the cytosol. anteisopentadecanoyl-1-acylglycerol-3-phosphate O-acyltransferase, encoded by Pseudomonas_E_qingdaonensis_S5_bc5__testmultiplegenomes.RAST.CDS.2944.
- CTP + H+ + 1,2-dianteisopentadecanoyl-sn-glycerol 3-phosphate (12-methyl-tetradecanoyl, anteiso-C15) => CDP-1,2-dianteisopentadecanoylglycerol (12-methyl-tetradecanoyl, anteiso-C15) + Diphosphate in the cytosol. anteisopentadecanoyl-phosphatidate cytidylyltransferase, encoded by Pseudomonas_E_qingdaonensis_S5_bc5__testmultiplegenomes.RAST.CDS.463 or Pseudomonas_E_qingdaonensis_S5_bc5__testmultiplegenomes.RAST.CDS.6076.
- CDP-1,2-dianteisopentadecanoylglycerol (12-methyl-tetradecanoyl, anteiso-C15) + Glycerol 3-phosphate => CMP + H+ + Phosphatidylglycerophosphate (12-methyl-tetradecanoyl, anteiso-C15) in the cytosol. anteisopentadecanoyl-CDPdiacylglycerolsn-glycerol-3-phosphate 3-phosphatidyltransferase, encoded by Pseudomonas_E_qingdaonensis_S5_bc5__testmultiplegenomes.RAST.CDS.1448.
- H2O + Phosphatidylglycerophosphate (12-methyl-tetradecanoyl, anteiso-C15) => Phosphatidylglycerol (12-methyl-tetradecanoyl, anteiso-C15) + phosphate in the cytosol. anteisopentadecanoyl-Phosphatidylglycerophosphate phosphohydrolase, encoded by Pseudomonas_E_qingdaonensis_S5_bc5__testmultiplegenomes.RAST.CDS.4475.
- CDP-1,2-dianteisopentadecanoylglycerol (12-methyl-tetradecanoyl, anteiso-C15) + L-serine => CMP + H+ + Phosphatidylserine (12-methyl-tetradecanoyl, anteiso-C15) in the cytosol. anteisopentadecanoyl-CDPdiacylglycerol-serine O-phosphatidyltransferase, encoded by Pseudomonas_E_qingdaonensis_S5_bc5__testmultiplegenomes.RAST.CDS.4220.
- H+ + Phosphatidylserine (12-methyl-tetradecanoyl, anteiso-C15) => CO2 + Phosphatidylethanolamine (12-methyl-tetradecanoyl, anteiso-C15) in the cytosol. anteisopentadecanoyl-phosphatidylserine decarboxylase, encoded by Pseudomonas_E_qingdaonensis_S5_bc5__testmultiplegenomes.RAST.CDS.5858 or Pseudomonas_E_qingdaonensis_S5_bc5__testmultiplegenomes.RAST.CDS.5857.
- fa12coa,Anteiso-C17:0 CoA Anteisoheptadecanoyl-CoA + Glycerol 3-phosphate => 1-anteisoheptadecanoyl-sn-glycerol 3-phosphate (14-methyl-hexadecanoyl, anteiso-C17) + CoA in the cytosol. anteisoheptadecanoyl-glycerol-3-phosphate O-acyltransferase, encoded by Pseudomonas_E_qingdaonensis_S5_bc5__testmultiplegenomes.RAST.CDS.436.
- 1-anteisoheptadecanoyl-sn-glycerol 3-phosphate (14-methyl-hexadecanoyl, anteiso-C17) + fa12coa,Anteiso-C17:0 CoA Anteisoheptadecanoyl-CoA => CoA + 1,2-dianteisoheptadecanoyl-sn-glycerol 3-phosphate (14-methyl-hexadecanoyl, anteiso-C17) in the cytosol. anteisoheptadecanoyl-1-acylglycerol-3-phosphate O-acyltransferase, encoded by Pseudomonas_E_qingdaonensis_S5_bc5__testmultiplegenomes.RAST.CDS.2944.
- CTP + H+ + 1,2-dianteisoheptadecanoyl-sn-glycerol 3-phosphate (14-methyl-hexadecanoyl, anteiso-C17) => CDP-1,2-dianteisoheptadecanoylglycerol (14-methyl-hexadecanoyl, anteiso-C17) + Diphosphate in the cytosol. anteisoheptadecanoyl-phosphatidate cytidylyltransferase, encoded by Pseudomonas_E_qingdaonensis_S5_bc5__testmultiplegenomes.RAST.CDS.463 or Pseudomonas_E_qingdaonensis_S5_bc5__testmultiplegenomes.RAST.CDS.6076.
- CDP-1,2-dianteisoheptadecanoylglycerol (14-methyl-hexadecanoyl, anteiso-C17) + Glycerol 3-phosphate => CMP + H+ + Phosphatidylglycerophosphate (14-methyl-hexadecanoyl, anteiso-C17) in the cytosol. anteisoheptadecanoyl-CDPdiacylglycerolsn-glycerol-3-phosphate 3-phosphatidyltransferase, encoded by Pseudomonas_E_qingdaonensis_S5_bc5__testmultiplegenomes.RAST.CDS.1448.
- H2O + Phosphatidylglycerophosphate (14-methyl-hexadecanoyl, anteiso-C17) => Phosphatidylglycerol (14-methyl-hexadecanoyl, anteiso-C17) + phosphate in the cytosol. anteisoheptadecanoyl-Phosphatidylglycerophosphate phosphohydrolase, encoded by Pseudomonas_E_qingdaonensis_S5_bc5__testmultiplegenomes.RAST.CDS.4475.
- CDP-1,2-dianteisoheptadecanoylglycerol (14-methyl-hexadecanoyl, anteiso-C17) + L-serine => CMP + H+ + Phosphatidylserine (14-methyl-hexadecanoyl, anteiso-C17) in the cytosol. anteisoheptadecanoyl-CDPdiacylglycerol-serine O-phosphatidyltransferase, encoded by Pseudomonas_E_qingdaonensis_S5_bc5__testmultiplegenomes.RAST.CDS.4220.
- H+ + Phosphatidylserine (14-methyl-hexadecanoyl, anteiso-C17) => CO2 + Phosphatidylethanolamine (14-methyl-hexadecanoyl, anteiso-C17) in the cytosol. anteisoheptadecanoyl-phosphatidylserine decarboxylase, encoded by Pseudomonas_E_qingdaonensis_S5_bc5__testmultiplegenomes.RAST.CDS.5857 or Pseudomonas_E_qingdaonensis_S5_bc5__testmultiplegenomes.RAST.CDS.5858.
- Glycerol 3-phosphate + H+ + fa1coa,Iso-C14:0 CoA Isotetradecanoyl-CoA => 1-isotetradecanoyl-sn-glycerol 3-phosphate (12-methyl-tridecanoyl, iso-C14) + CoA in the cytosol. isotetradecanoyl-glycerol-3-phosphate O-acyltransferase, encoded by Pseudomonas_E_qingdaonensis_S5_bc5__testmultiplegenomes.RAST.CDS.436.